One subsystem of AGORA 1.03 Rhodococcus equi NBRC 101255 = C 701, a genome-scale metabolic model of Rhodococcus equi NBRC 101255 = C 701: 168 reactions and 132 genes (part 3 of 3).

- ATP + Coenzyme A + Fatty acid (Anteiso-C17:0) <=> fa12coa,Anteiso-C17:0 CoA Anteisoheptadecanoyl-CoA + AMP + Diphosphate in the cytosol. fatty-acid--CoA ligase (ANTEISO17), encoded by g.208134.CDS.4811 or g.208134.CDS.4720 or g.208134.CDS.900 or g.208134.CDS.3092 or g.208134.CDS.1812 or g.208134.CDS.4774 or g.208134.CDS.3107 or g.208134.CDS.4427 or g.208134.CDS.28 or g.208134.CDS.1888 or g.208134.CDS.1723 or g.208134.CDS.4689 or g.208134.CDS.4378 or g.208134.CDS.2429 or g.208134.CDS.732 or g.208134.CDS.311 or g.208134.CDS.3945 or g.208134.CDS.160 or g.208134.CDS.1263 or g.208134.CDS.1790 or g.208134.CDS.4036 or g.208134.CDS.3176 or g.208134.CDS.3202 or g.208134.CDS.2914 or g.208134.CDS.755 or g.208134.CDS.3244 or g.208134.CDS.3835 or g.208134.CDS.4128 or g.208134.CDS.1637 or g.208134.CDS.692 or g.208134.CDS.360 or g.208134.CDS.3950 or g.208134.CDS.4482 or g.208134.CDS.2688 or g.208134.CDS.307 or g.208134.CDS.4038 or g.208134.CDS.1356 or g.208134.CDS.2770 or g.208134.CDS.4357 or g.208134.CDS.4061 or g.208134.CDS.631 or g.208134.CDS.1909 or g.208134.CDS.129 or g.208134.CDS.1122 or g.208134.CDS.1429 or g.208134.CDS.712 or g.208134.CDS.4456 or g.208134.CDS.589 or g.208134.CDS.4237 or g.208134.CDS.2256.
- ATP + Coenzyme A + Fatty acid (Iso-C14:0) <=> AMP + fa1coa,Iso-C14:0 CoA Isotetradecanoyl-CoA + Diphosphate in the cytosol. fatty-acid--CoA ligase (ISO14), encoded by g.208134.CDS.732 or g.208134.CDS.3945 or g.208134.CDS.311 or g.208134.CDS.2429 or g.208134.CDS.4378 or g.208134.CDS.4689 or g.208134.CDS.1723 or g.208134.CDS.755 or g.208134.CDS.3202 or g.208134.CDS.2914 or g.208134.CDS.4036 or g.208134.CDS.3176 or g.208134.CDS.160 or g.208134.CDS.1263 or g.208134.CDS.1790 or g.208134.CDS.4774 or g.208134.CDS.1812 or g.208134.CDS.3092 or g.208134.CDS.900 or g.208134.CDS.4720 or g.208134.CDS.4811 or g.208134.CDS.1888 or g.208134.CDS.28 or g.208134.CDS.3107 or g.208134.CDS.4427 or g.208134.CDS.631 or g.208134.CDS.4061 or g.208134.CDS.4357 or g.208134.CDS.2770 or g.208134.CDS.1356 or g.208134.CDS.2256 or g.208134.CDS.589 or g.208134.CDS.4237 or g.208134.CDS.4456 or g.208134.CDS.712 or g.208134.CDS.129 or g.208134.CDS.1909 or g.208134.CDS.1122 or g.208134.CDS.1429 or g.208134.CDS.360 or g.208134.CDS.1637 or g.208134.CDS.692 or g.208134.CDS.4128 or g.208134.CDS.3835 or g.208134.CDS.3244 or g.208134.CDS.307 or g.208134.CDS.4038 or g.208134.CDS.2688 or g.208134.CDS.3950 or g.208134.CDS.4482.
- ATP + Coenzyme A + Fatty acid (Iso-C15:0) <=> AMP + fa3coa,Iso-C15:0 CoA Isopentadecanoyl-CoA + Diphosphate in the cytosol. fatty-acid--CoA ligase (ISO15), encoded by g.208134.CDS.1723 or g.208134.CDS.4689 or g.208134.CDS.2429 or g.208134.CDS.4378 or g.208134.CDS.3945 or g.208134.CDS.732 or g.208134.CDS.311 or g.208134.CDS.1790 or g.208134.CDS.1263 or g.208134.CDS.160 or g.208134.CDS.2914 or g.208134.CDS.3202 or g.208134.CDS.3176 or g.208134.CDS.4036 or g.208134.CDS.755 or g.208134.CDS.4811 or g.208134.CDS.4720 or g.208134.CDS.900 or g.208134.CDS.3092 or g.208134.CDS.4774 or g.208134.CDS.1812 or g.208134.CDS.3107 or g.208134.CDS.4427 or g.208134.CDS.28 or g.208134.CDS.1888 or g.208134.CDS.2770 or g.208134.CDS.1356 or g.208134.CDS.4061 or g.208134.CDS.4357 or g.208134.CDS.631 or g.208134.CDS.712 or g.208134.CDS.1909 or g.208134.CDS.1122 or g.208134.CDS.129 or g.208134.CDS.1429 or g.208134.CDS.4456 or g.208134.CDS.2256 or g.208134.CDS.4237 or g.208134.CDS.589 or g.208134.CDS.3835 or g.208134.CDS.3244 or g.208134.CDS.692 or g.208134.CDS.1637 or g.208134.CDS.4128 or g.208134.CDS.360 or g.208134.CDS.4482 or g.208134.CDS.3950 or g.208134.CDS.2688 or g.208134.CDS.307 or g.208134.CDS.4038.
- ATP + Coenzyme A + Fatty acid (iso-C16:0) <=> AMP + fa6coa,Iso-C16:0 CoA Isohexadecanoyl-CoA + Diphosphate in the cytosol. fatty-acid--CoA ligase (ISO16), encoded by g.208134.CDS.1356 or g.208134.CDS.2770 or g.208134.CDS.631 or g.208134.CDS.4357 or g.208134.CDS.4061 or g.208134.CDS.4456 or g.208134.CDS.1122 or g.208134.CDS.1909 or g.208134.CDS.129 or g.208134.CDS.1429 or g.208134.CDS.712 or g.208134.CDS.589 or g.208134.CDS.4237 or g.208134.CDS.2256 or g.208134.CDS.4128 or g.208134.CDS.692 or g.208134.CDS.1637 or g.208134.CDS.3244 or g.208134.CDS.3835 or g.208134.CDS.360 or g.208134.CDS.2688 or g.208134.CDS.3950 or g.208134.CDS.4482 or g.208134.CDS.307 or g.208134.CDS.4038 or g.208134.CDS.4689 or g.208134.CDS.1723 or g.208134.CDS.311 or g.208134.CDS.732 or g.208134.CDS.3945 or g.208134.CDS.4378 or g.208134.CDS.2429 or g.208134.CDS.4036 or g.208134.CDS.3176 or g.208134.CDS.3202 or g.208134.CDS.2914 or g.208134.CDS.1263 or g.208134.CDS.160 or g.208134.CDS.1790 or g.208134.CDS.755 or g.208134.CDS.4720 or g.208134.CDS.4811 or g.208134.CDS.1812 or g.208134.CDS.4774 or g.208134.CDS.900 or g.208134.CDS.3092 or g.208134.CDS.28 or g.208134.CDS.3107 or g.208134.CDS.4427 or g.208134.CDS.1888.
- ATP + Coenzyme A + Fatty acid (Iso-C17:0) <=> AMP + fa11coa, Iso-C17:0 CoA Isoheptadecanoyl-CoA + Diphosphate in the cytosol. fatty-acid--CoA ligase (ISO17), encoded by g.208134.CDS.2770 or g.208134.CDS.1356 or g.208134.CDS.4061 or g.208134.CDS.4357 or g.208134.CDS.631 or g.208134.CDS.712 or g.208134.CDS.1122 or g.208134.CDS.1909 or g.208134.CDS.129 or g.208134.CDS.1429 or g.208134.CDS.4456 or g.208134.CDS.2256 or g.208134.CDS.589 or g.208134.CDS.4237 or g.208134.CDS.3835 or g.208134.CDS.3244 or g.208134.CDS.1637 or g.208134.CDS.692 or g.208134.CDS.4128 or g.208134.CDS.360 or g.208134.CDS.3950 or g.208134.CDS.4482 or g.208134.CDS.2688 or g.208134.CDS.307 or g.208134.CDS.4038 or g.208134.CDS.1723 or g.208134.CDS.4689 or g.208134.CDS.2429 or g.208134.CDS.4378 or g.208134.CDS.311 or g.208134.CDS.732 or g.208134.CDS.3945 or g.208134.CDS.1263 or g.208134.CDS.160 or g.208134.CDS.1790 or g.208134.CDS.2914 or g.208134.CDS.3202 or g.208134.CDS.4036 or g.208134.CDS.3176 or g.208134.CDS.755 or g.208134.CDS.4811 or g.208134.CDS.4720 or g.208134.CDS.900 or g.208134.CDS.3092 or g.208134.CDS.4774 or g.208134.CDS.1812 or g.208134.CDS.4427 or g.208134.CDS.3107 or g.208134.CDS.28 or g.208134.CDS.1888.
- Acetoacetyl-CoA + proton + Nicotinamide adenine dinucleotide - reduced <=> (S)-3-hydroxybutanoyl-CoA(4-) + Nicotinamide adenine dinucleotide in the cytosol. 3-hydroxyacyl-CoA dehydrogenase (acetoacetyl-CoA) (EC 1.1.1.35), encoded by ((g.208134.CDS.1903 or g.208134.CDS.406 or g.208134.CDS.628 or g.208134.CDS.4522 or g.208134.CDS.3695 or g.208134.CDS.181 or g.208134.CDS.4874 or g.208134.CDS.2622) and g.208134.CDS.628) or (g.208134.CDS.3695 or g.208134.CDS.4522 or g.208134.CDS.628 or g.208134.CDS.406 or g.208134.CDS.1903 or g.208134.CDS.2622 or g.208134.CDS.4874 or g.208134.CDS.181).
- (S)-3-hydroxybutanoyl-CoA(4-) <=> crotonoyl-CoA(4-) + Water in the cytosol. 3-hydroxyacyl-CoA dehydratase (3-hydroxybutanoyl-CoA) (EC 4.2.1.150, 4.2.1.17, 4.2.1.55), encoded by g.208134.CDS.306 or g.208134.CDS.1810 or g.208134.CDS.3324 or g.208134.CDS.3162 or g.208134.CDS.1311 or g.208134.CDS.766 or g.208134.CDS.11 or g.208134.CDS.4746 or g.208134.CDS.4347 or g.208134.CDS.4874 or g.208134.CDS.1367 or g.208134.CDS.1183 or g.208134.CDS.1936 or g.208134.CDS.1559 or g.208134.CDS.2622 or g.208134.CDS.1439 or g.208134.CDS.1292 or g.208134.CDS.258 or g.208134.CDS.4100 or g.208134.CDS.4194 or g.208134.CDS.325 or g.208134.CDS.362 or g.208134.CDS.1930 or g.208134.CDS.4072 or g.208134.CDS.3396.
- 3-Oxohexanoyl-CoA + proton + Nicotinamide adenine dinucleotide - reduced <=> (S)-3-Hydroxyhexanoyl-CoA + Nicotinamide adenine dinucleotide in the cytosol. 3-hydroxyacyl-CoA dehydrogenase (3-oxohexanoyl-CoA) (EC 1.1.1.211, 1.1.1.35), encoded by ((g.208134.CDS.3695 or g.208134.CDS.628 or g.208134.CDS.4522 or g.208134.CDS.1903 or g.208134.CDS.406 or g.208134.CDS.2622 or g.208134.CDS.4874 or g.208134.CDS.181) and g.208134.CDS.628) or (g.208134.CDS.2622 or g.208134.CDS.181 or g.208134.CDS.4874 or g.208134.CDS.4522 or g.208134.CDS.628 or g.208134.CDS.3695 or g.208134.CDS.1903 or g.208134.CDS.406).
- 3-Oxooctanoyl-CoA + proton + Nicotinamide adenine dinucleotide - reduced <=> (S)-3-Hydroxyoctanoyl-CoA + Nicotinamide adenine dinucleotide in the cytosol. 3-hydroxyacyl-CoA dehydrogenase (3-oxooctanoyl-CoA) (EC 1.1.1.211, 1.1.1.35), encoded by ((g.208134.CDS.406 or g.208134.CDS.1903 or g.208134.CDS.3695 or g.208134.CDS.628 or g.208134.CDS.4522 or g.208134.CDS.4874 or g.208134.CDS.181 or g.208134.CDS.2622) and g.208134.CDS.628) or (g.208134.CDS.2622 or g.208134.CDS.4874 or g.208134.CDS.181 or g.208134.CDS.3695 or g.208134.CDS.4522 or g.208134.CDS.628 or g.208134.CDS.1903 or g.208134.CDS.406).
- (S)-3-Hydroxyoctanoyl-CoA <=> Water + trans-Oct-2-enoyl-CoA in the cytosol. 3-hydroxyacyl-CoA dehydratase (3-hydroxyoctanoyl-CoA) (EC 4.2.1.17, 4.2.1.74), encoded by g.208134.CDS.325 or g.208134.CDS.4100 or g.208134.CDS.258 or g.208134.CDS.4194 or g.208134.CDS.4072 or g.208134.CDS.3396 or g.208134.CDS.362 or g.208134.CDS.1930 or g.208134.CDS.1183 or g.208134.CDS.1936 or g.208134.CDS.1559 or g.208134.CDS.1367 or g.208134.CDS.4874 or g.208134.CDS.2622 or g.208134.CDS.1292 or g.208134.CDS.1439 or g.208134.CDS.766 or g.208134.CDS.11 or g.208134.CDS.3162 or g.208134.CDS.1311 or g.208134.CDS.4347 or g.208134.CDS.4746 or g.208134.CDS.306 or g.208134.CDS.3324 or g.208134.CDS.1810.
- proton + Nicotinamide adenine dinucleotide - reduced + trans-Oct-2-enoyl-CoA => Nicotinamide adenine dinucleotide + Octanoyl-CoA (n-C8:0CoA) in the cytosol. acyl-CoA dehydrogenase (octanoyl-CoA), reversed, encoded by g.208134.CDS.4305 or g.208134.CDS.991.
- 3-Oxodecanoyl-CoA + proton + Nicotinamide adenine dinucleotide - reduced <=> (S)-3-Hydroxydecanoyl-CoA + Nicotinamide adenine dinucleotide in the cytosol. 3-hydroxyacyl-CoA dehydrogenase (3-oxodecanoyl-CoA) (EC 1.1.1.211, 1.1.1.35), encoded by ((g.208134.CDS.4874 or g.208134.CDS.181 or g.208134.CDS.2622 or g.208134.CDS.406 or g.208134.CDS.1903 or g.208134.CDS.3695 or g.208134.CDS.4522 or g.208134.CDS.628) and g.208134.CDS.628) or (g.208134.CDS.181 or g.208134.CDS.4874 or g.208134.CDS.2622 or g.208134.CDS.1903 or g.208134.CDS.406 or g.208134.CDS.4522 or g.208134.CDS.628 or g.208134.CDS.3695).
- (S)-3-Hydroxydecanoyl-CoA <=> trans-Dec-2-enoyl-CoA + Water in the cytosol. 3-hydroxyacyl-CoA dehydratase (3-hydroxydecanoyl-CoA) (EC 4.2.1.17, 4.2.1.74), encoded by g.208134.CDS.11 or g.208134.CDS.766 or g.208134.CDS.1311 or g.208134.CDS.3162 or g.208134.CDS.4347 or g.208134.CDS.4746 or g.208134.CDS.306 or g.208134.CDS.3324 or g.208134.CDS.1810 or g.208134.CDS.325 or g.208134.CDS.4194 or g.208134.CDS.4100 or g.208134.CDS.258 or g.208134.CDS.4072 or g.208134.CDS.3396 or g.208134.CDS.1930 or g.208134.CDS.362 or g.208134.CDS.1936 or g.208134.CDS.1183 or g.208134.CDS.1559 or g.208134.CDS.4874 or g.208134.CDS.1367 or g.208134.CDS.1292 or g.208134.CDS.1439 or g.208134.CDS.2622.
- trans-Dec-2-enoyl-CoA + proton + Nicotinamide adenine dinucleotide - reduced => Decanoyl-CoA (n-C10:0CoA) + Nicotinamide adenine dinucleotide in the cytosol. acyl-CoA dehydrogenase (decanoyl-CoA), reversed, encoded by g.208134.CDS.4305 or g.208134.CDS.991.
- 3-Oxododecanoyl-CoA + proton + Nicotinamide adenine dinucleotide - reduced <=> (S)-3-Hydroxydodecanoyl-CoA + Nicotinamide adenine dinucleotide in the cytosol. 3-hydroxyacyl-CoA dehydrogenase (3-oxododecanoyl-CoA) (EC 1.1.1.211, 1.1.1.35), encoded by (g.208134.CDS.628 and (g.208134.CDS.1903 or g.208134.CDS.406 or g.208134.CDS.3695 or g.208134.CDS.628 or g.208134.CDS.4522 or g.208134.CDS.4874 or g.208134.CDS.181 or g.208134.CDS.2622)) or (g.208134.CDS.2622 or g.208134.CDS.4874 or g.208134.CDS.181 or g.208134.CDS.3695 or g.208134.CDS.628 or g.208134.CDS.4522 or g.208134.CDS.406 or g.208134.CDS.1903).
- (S)-3-Hydroxydodecanoyl-CoA <=> trans-Dodec-2-enoyl-CoA + Water in the cytosol. 3-hydroxyacyl-CoA dehydratase (3-hydroxydodecanoyl-CoA) (EC 4.2.1.17, 4.2.1.74), encoded by g.208134.CDS.1810 or g.208134.CDS.3324 or g.208134.CDS.306 or g.208134.CDS.4746 or g.208134.CDS.4347 or g.208134.CDS.1311 or g.208134.CDS.3162 or g.208134.CDS.11 or g.208134.CDS.766 or g.208134.CDS.1292 or g.208134.CDS.1439 or g.208134.CDS.2622 or g.208134.CDS.4874 or g.208134.CDS.1367 or g.208134.CDS.1183 or g.208134.CDS.1936 or g.208134.CDS.1559 or g.208134.CDS.1930 or g.208134.CDS.362 or g.208134.CDS.4072 or g.208134.CDS.3396 or g.208134.CDS.4194 or g.208134.CDS.4100 or g.208134.CDS.258 or g.208134.CDS.325.
- trans-Dodec-2-enoyl-CoA + proton + Nicotinamide adenine dinucleotide - reduced => Dodecanoyl-CoA (n-C12:0CoA) + Nicotinamide adenine dinucleotide in the cytosol. acyl-CoA dehydrogenase (dodecanoyl-CoA), reversed, encoded by g.208134.CDS.4305 or g.208134.CDS.991.
- 3-Oxotetradecanoyl-CoA + proton + Nicotinamide adenine dinucleotide - reduced <=> (S)-3-Hydroxytetradecanoyl-CoA + Nicotinamide adenine dinucleotide in the cytosol. 3-hydroxyacyl-CoA dehydrogenase (3-oxotetradecanoyl-CoA) (EC 1.1.1.211, 1.1.1.35), encoded by (g.208134.CDS.628 and (g.208134.CDS.406 or g.208134.CDS.1903 or g.208134.CDS.3695 or g.208134.CDS.628 or g.208134.CDS.4522 or g.208134.CDS.4874 or g.208134.CDS.181 or g.208134.CDS.2622)) or (g.208134.CDS.1903 or g.208134.CDS.406 or g.208134.CDS.3695 or g.208134.CDS.4522 or g.208134.CDS.628 or g.208134.CDS.4874 or g.208134.CDS.181 or g.208134.CDS.2622).
- (S)-3-Hydroxytetradecanoyl-CoA <=> Water + trans-Tetradec-2-enoyl-CoA in the cytosol. 3-hydroxyacyl-CoA dehydratase (3-hydroxytetradecanoyl-CoA) (EC 4.2.1.17, 4.2.1.74), encoded by g.208134.CDS.3324 or g.208134.CDS.1810 or g.208134.CDS.306 or g.208134.CDS.4347 or g.208134.CDS.4746 or g.208134.CDS.11 or g.208134.CDS.766 or g.208134.CDS.3162 or g.208134.CDS.1311 or g.208134.CDS.1292 or g.208134.CDS.1439 or g.208134.CDS.2622 or g.208134.CDS.1183 or g.208134.CDS.1936 or g.208134.CDS.1559 or g.208134.CDS.1367 or g.208134.CDS.4874 or g.208134.CDS.4072 or g.208134.CDS.3396 or g.208134.CDS.1930 or g.208134.CDS.362 or g.208134.CDS.325 or g.208134.CDS.4194 or g.208134.CDS.258 or g.208134.CDS.4100.
- proton + Nicotinamide adenine dinucleotide - reduced + trans-Tetradec-2-enoyl-CoA => Nicotinamide adenine dinucleotide + Tetradecanoyl-CoA (n-C14:0CoA) in the cytosol. acyl-CoA dehydrogenase (tetradecanoyl-CoA), reversed, encoded by g.208134.CDS.4305 or g.208134.CDS.991.
- 3-oxopalmitoyl-CoA(4-) + proton + Nicotinamide adenine dinucleotide - reduced <=> (S)-3-Hydroxyhexadecanoyl-CoA + Nicotinamide adenine dinucleotide in the cytosol. 3-hydroxyacyl-CoA dehydrogenase (3-oxohexadecanoyl-CoA) (EC 1.1.1.211, 1.1.1.35), encoded by (g.208134.CDS.628 and (g.208134.CDS.2622 or g.208134.CDS.181 or g.208134.CDS.4874 or g.208134.CDS.628 or g.208134.CDS.4522 or g.208134.CDS.3695 or g.208134.CDS.1903 or g.208134.CDS.406)) or (g.208134.CDS.4522 or g.208134.CDS.628 or g.208134.CDS.3695 or g.208134.CDS.406 or g.208134.CDS.1903 or g.208134.CDS.2622 or g.208134.CDS.181 or g.208134.CDS.4874).
- (S)-3-Hydroxyhexadecanoyl-CoA <=> Water + trans-Hexadec-2-enoyl-CoA in the cytosol. 3-hydroxyacyl-CoA dehydratase (3-hydroxyhexadecanoyl-CoA) (EC 4.2.1.17, 4.2.1.74), encoded by g.208134.CDS.1810 or g.208134.CDS.3324 or g.208134.CDS.306 or g.208134.CDS.4746 or g.208134.CDS.4347 or g.208134.CDS.1311 or g.208134.CDS.3162 or g.208134.CDS.766 or g.208134.CDS.11 or g.208134.CDS.2622 or g.208134.CDS.1439 or g.208134.CDS.1292 or g.208134.CDS.4874 or g.208134.CDS.1367 or g.208134.CDS.1936 or g.208134.CDS.1183 or g.208134.CDS.1559 or g.208134.CDS.362 or g.208134.CDS.1930 or g.208134.CDS.3396 or g.208134.CDS.4072 or g.208134.CDS.258 or g.208134.CDS.4100 or g.208134.CDS.4194 or g.208134.CDS.325.
- proton + trans-Hexadec-2-enoyl-CoA + Nicotinamide adenine dinucleotide - reduced => Nicotinamide adenine dinucleotide + Palmitoyl-CoA (n-C16:0CoA) in the cytosol. acyl-CoA dehydrogenase (hexadecanoyl-CoA), irreversible, encoded by g.208134.CDS.991 or g.208134.CDS.4305.
- (3S)-3-Hydroxyadipyl-CoA + Nicotinamide adenine dinucleotide => proton + Nicotinamide adenine dinucleotide - reduced + 3-Oxoadipyl-CoA in the cytosol. 3-hydroxyadipyl-CoA dehydrogenase (NADH) (EC 1.1.1.157, 1.1.1.35), encoded by ((g.208134.CDS.406 or g.208134.CDS.1903 or g.208134.CDS.3695 or g.208134.CDS.4522 or g.208134.CDS.628 or g.208134.CDS.4874 or g.208134.CDS.181 or g.208134.CDS.2622) and g.208134.CDS.628) or (g.208134.CDS.406 or g.208134.CDS.1903 or g.208134.CDS.628 or g.208134.CDS.4522 or g.208134.CDS.3695 or g.208134.CDS.181 or g.208134.CDS.4874 or g.208134.CDS.2622).
- Acetyl-ACP + proton + Malonyl-[acyl-carrier protein] => acyl carrier protein + Acetoacetyl-ACP + carbon dioxide in the cytosol. beta-ketoacyl-ACP synthase (EC 2.3.1.-, 2.3.1.179, 2.3.1.180), encoded by (g.208134.CDS.2679 or g.208134.CDS.4762) and (g.208134.CDS.3340 or g.208134.CDS.3060).
- Acetoacetyl-ACP + proton + Nicotinamide adenine dinucleotide phosphate - reduced <=> (3R)-3-Hydroxyacyl-[acyl-carrier protein] + Nicotinamide adenine dinucleotide phosphate in the cytosol. 3-oxoacyl-[acyl-carrier-protein] reductase (n-C4:0) (EC 1.1.1.100), encoded by g.208134.CDS.1038 or g.208134.CDS.667 or g.208134.CDS.255 or g.208134.CDS.4860 or g.208134.CDS.2162 or g.208134.CDS.169 or g.208134.CDS.4507 or g.208134.CDS.4322 or g.208134.CDS.4092 or g.208134.CDS.93 or g.208134.CDS.4474 or g.208134.CDS.4445 or g.208134.CDS.187 or g.208134.CDS.3255 or g.208134.CDS.964 or g.208134.CDS.989 or g.208134.CDS.3424 or g.208134.CDS.1071 or g.208134.CDS.354 or g.208134.CDS.2388 or g.208134.CDS.176 or g.208134.CDS.858 or g.208134.CDS.2108 or g.208134.CDS.873 or g.208134.CDS.626 or g.208134.CDS.1379 or g.208134.CDS.4160 or g.208134.CDS.1403 or g.208134.CDS.1966 or g.208134.CDS.4381 or g.208134.CDS.63 or g.208134.CDS.4644 or g.208134.CDS.4412 or g.208134.CDS.4420 or g.208134.CDS.2288 or g.208134.CDS.60 or g.208134.CDS.2815 or g.208134.CDS.4563 or g.208134.CDS.821 or g.208134.CDS.4841 or g.208134.CDS.2888 or g.208134.CDS.4279.
- (3R)-3-Hydroxyacyl-[acyl-carrier protein] => But-2-enoyl-[acyl-carrier protein] + Water in the cytosol. 3-hydroxyacyl-[acyl-carrier-protein] dehydratase (n-C4:0) (EC 4.2.1.58), no gene assigned.
- But-2-enoyl-[acyl-carrier protein] + proton + Nicotinamide adenine dinucleotide - reduced => Butyryl-ACP (n-C4:0ACP) + Nicotinamide adenine dinucleotide in the cytosol. enoyl-[acyl-carrier-protein] reductase (NADH) (n-C4:0) (EC 2.3.1.-), encoded by g.208134.CDS.2682.
- Butyryl-ACP (n-C4:0ACP) + proton + Malonyl-[acyl-carrier protein] => 3-Oxohexanoyl-[acyl-carrier protein] + acyl carrier protein + carbon dioxide in the cytosol. 3-oxoacyl-[acyl-carrier-protein] synthase (n-C6:0) (EC 2.3.1.86), encoded by (g.208134.CDS.3340 or g.208134.CDS.3060) and (g.208134.CDS.2679 or g.208134.CDS.4762).
- 3-Oxohexanoyl-[acyl-carrier protein] + proton + Nicotinamide adenine dinucleotide phosphate - reduced <=> (R)-3-Hydroxyhexanoyl-[acyl-carrier protein] + Nicotinamide adenine dinucleotide phosphate in the cytosol. 3-oxoacyl-[acyl-carrier-protein] reductase (n-C6:0) (EC 1.1.1.100, 2.3.1.-, 2.3.1.85), encoded by g.208134.CDS.354 or g.208134.CDS.2388 or g.208134.CDS.176 or g.208134.CDS.858 or g.208134.CDS.989 or g.208134.CDS.3424 or g.208134.CDS.1071 or g.208134.CDS.4474 or g.208134.CDS.4445 or g.208134.CDS.187 or g.208134.CDS.3255 or g.208134.CDS.964 or g.208134.CDS.4322 or g.208134.CDS.4092 or g.208134.CDS.93 or g.208134.CDS.4507 or g.208134.CDS.4860 or g.208134.CDS.255 or g.208134.CDS.2162 or g.208134.CDS.169 or g.208134.CDS.1038 or g.208134.CDS.667 or g.208134.CDS.4279 or g.208134.CDS.2888 or g.208134.CDS.4841 or g.208134.CDS.4563 or g.208134.CDS.821 or g.208134.CDS.2288 or g.208134.CDS.4420 or g.208134.CDS.60 or g.208134.CDS.2815 or g.208134.CDS.4644 or g.208134.CDS.4412 or g.208134.CDS.1403 or g.208134.CDS.1966 or g.208134.CDS.4381 or g.208134.CDS.63 or g.208134.CDS.1379 or g.208134.CDS.4160 or g.208134.CDS.2108 or g.208134.CDS.873 or g.208134.CDS.626.
- (R)-3-Hydroxyhexanoyl-[acyl-carrier protein] => Water + trans-Hex-2-enoyl-[acyl-carrier protein] in the cytosol. 3-hydroxyacyl-[acyl-carrier-protein] dehydratase (n-C6:0) (EC 2.3.1.-, 2.3.1.85, 2.3.1.86), no gene assigned.
- proton + Nicotinamide adenine dinucleotide - reduced + trans-Hex-2-enoyl-[acyl-carrier protein] => Hexanoyl-ACP (n-C6:0ACP) + Nicotinamide adenine dinucleotide in the cytosol. enoyl-[acyl-carrier-protein] reductase (NADH) (n-C6:0) (EC 2.3.1.-), encoded by g.208134.CDS.2682.
- proton + Hexanoyl-ACP (n-C6:0ACP) + Malonyl-[acyl-carrier protein] => 3-Oxooctanoyl-[acyl-carrier protein] + acyl carrier protein + carbon dioxide in the cytosol. 3-oxoacyl-[acyl-carrier-protein] synthase (n-C8:0) (EC 2.3.1.86), encoded by (g.208134.CDS.4762 or g.208134.CDS.2679) and (g.208134.CDS.3340 or g.208134.CDS.3060).
- 3-Oxooctanoyl-[acyl-carrier protein] + proton + Nicotinamide adenine dinucleotide phosphate - reduced <=> (R)-3-Hydroxyoctanoyl-[acyl-carrier protein] + Nicotinamide adenine dinucleotide phosphate in the cytosol. 3-oxoacyl-[acyl-carrier-protein] reductase (n-C8:0) (EC 1.1.1.100, 2.3.1.-, 2.3.1.85), encoded by g.208134.CDS.4507 or g.208134.CDS.4322 or g.208134.CDS.93 or g.208134.CDS.4092 or g.208134.CDS.1038 or g.208134.CDS.667 or g.208134.CDS.4860 or g.208134.CDS.255 or g.208134.CDS.2162 or g.208134.CDS.169 or g.208134.CDS.989 or g.208134.CDS.3424 or g.208134.CDS.1071 or g.208134.CDS.354 or g.208134.CDS.2388 or g.208134.CDS.176 or g.208134.CDS.858 or g.208134.CDS.187 or g.208134.CDS.4474 or g.208134.CDS.4445 or g.208134.CDS.3255 or g.208134.CDS.964 or g.208134.CDS.1966 or g.208134.CDS.1403 or g.208134.CDS.63 or g.208134.CDS.4381 or g.208134.CDS.4644 or g.208134.CDS.4412 or g.208134.CDS.2108 or g.208134.CDS.873 or g.208134.CDS.626 or g.208134.CDS.1379 or g.208134.CDS.4160 or g.208134.CDS.4841 or g.208134.CDS.4279 or g.208134.CDS.2888 or g.208134.CDS.4420 or g.208134.CDS.2288 or g.208134.CDS.60 or g.208134.CDS.2815 or g.208134.CDS.4563 or g.208134.CDS.821.
- (R)-3-Hydroxyoctanoyl-[acyl-carrier protein] => Water + trans-Oct-2-enoyl-[acyl-carrier protein] in the cytosol. 3-hydroxyacyl-[acyl-carrier-protein] dehydratase (n-C8:0) (EC 2.3.1.-, 2.3.1.85, 2.3.1.86), no gene assigned.
- proton + Nicotinamide adenine dinucleotide - reduced + trans-Oct-2-enoyl-[acyl-carrier protein] => Nicotinamide adenine dinucleotide + Octanoyl-ACP (n-C8:0ACP) in the cytosol. enoyl-[acyl-carrier-protein] reductase (NADH) (n-C8:0) (EC 2.3.1.-), encoded by g.208134.CDS.2682.
- proton + Malonyl-[acyl-carrier protein] + Octanoyl-ACP (n-C8:0ACP) => 3-Oxodecanoyl-[acyl-carrier protein] + acyl carrier protein + carbon dioxide in the cytosol. 3-oxoacyl-[acyl-carrier-protein] synthase (n-C10:0) (EC 2.3.1.86), encoded by (g.208134.CDS.3340 or g.208134.CDS.3060) and (g.208134.CDS.4762 or g.208134.CDS.2679).
- 3-Oxodecanoyl-[acyl-carrier protein] + proton + Nicotinamide adenine dinucleotide phosphate - reduced <=> (R)-3-Hydroxydecanoyl-[acyl-carrier protein] + Nicotinamide adenine dinucleotide phosphate in the cytosol. 3-oxoacyl-[acyl-carrier-protein] reductase (n-C10:0) (EC 1.1.1.100, 2.3.1.-, 2.3.1.85), encoded by g.208134.CDS.873 or g.208134.CDS.2108 or g.208134.CDS.626 or g.208134.CDS.1379 or g.208134.CDS.4160 or g.208134.CDS.1403 or g.208134.CDS.1966 or g.208134.CDS.4381 or g.208134.CDS.63 or g.208134.CDS.4644 or g.208134.CDS.4412 or g.208134.CDS.4420 or g.208134.CDS.2288 or g.208134.CDS.2815 or g.208134.CDS.60 or g.208134.CDS.4563 or g.208134.CDS.821 or g.208134.CDS.4841 or g.208134.CDS.4279 or g.208134.CDS.2888 or g.208134.CDS.1038 or g.208134.CDS.667 or g.208134.CDS.2162 or g.208134.CDS.169 or g.208134.CDS.255 or g.208134.CDS.4860 or g.208134.CDS.4507 or g.208134.CDS.4322 or g.208134.CDS.93 or g.208134.CDS.4092 or g.208134.CDS.4474 or g.208134.CDS.187 or g.208134.CDS.4445 or g.208134.CDS.964 or g.208134.CDS.3255 or g.208134.CDS.989 or g.208134.CDS.1071 or g.208134.CDS.3424 or g.208134.CDS.858 or g.208134.CDS.2388 or g.208134.CDS.354 or g.208134.CDS.176.
- (R)-3-Hydroxydecanoyl-[acyl-carrier protein] => Water + trans-Dec-2-enoyl-[acyl-carrier protein] in the cytosol. 3-hydroxyacyl-[acyl-carrier-protein] dehydratase (n-C10:0) (EC 2.3.1.-, 2.3.1.85, 2.3.1.86), no gene assigned.
- proton + Nicotinamide adenine dinucleotide - reduced + trans-Dec-2-enoyl-[acyl-carrier protein] => Decanoyl-ACP (n-C10:0ACP) + Nicotinamide adenine dinucleotide in the cytosol. enoyl-[acyl-carrier-protein] reductase (NADH) (n-C10:0) (EC 2.3.1.-), encoded by g.208134.CDS.2682.
- Decanoyl-ACP (n-C10:0ACP) + proton + Malonyl-[acyl-carrier protein] => 3-Oxododecanoyl-[acyl-carrier protein] + acyl carrier protein + carbon dioxide in the cytosol. 3-oxoacyl-[acyl-carrier-protein] synthase (n-C12:0) (EC 2.3.1.86), encoded by (g.208134.CDS.3340 or g.208134.CDS.3060) and (g.208134.CDS.4762 or g.208134.CDS.2679).
- 3-Oxododecanoyl-[acyl-carrier protein] + proton + Nicotinamide adenine dinucleotide phosphate - reduced <=> (R)-3-Hydroxydodecanoyl-[acyl-carrier protein] + Nicotinamide adenine dinucleotide phosphate in the cytosol. 3-oxoacyl-[acyl-carrier-protein] reductase (n-C12:0) (EC 1.1.1.100, 2.3.1.-, 2.3.1.85), encoded by g.208134.CDS.4841 or g.208134.CDS.2888 or g.208134.CDS.4279 or g.208134.CDS.2815 or g.208134.CDS.60 or g.208134.CDS.4420 or g.208134.CDS.2288 or g.208134.CDS.821 or g.208134.CDS.4563 or g.208134.CDS.4381 or g.208134.CDS.63 or g.208134.CDS.1966 or g.208134.CDS.1403 or g.208134.CDS.4412 or g.208134.CDS.4644 or g.208134.CDS.626 or g.208134.CDS.873 or g.208134.CDS.2108 or g.208134.CDS.4160 or g.208134.CDS.1379 or g.208134.CDS.1071 or g.208134.CDS.3424 or g.208134.CDS.989 or g.208134.CDS.858 or g.208134.CDS.354 or g.208134.CDS.2388 or g.208134.CDS.176 or g.208134.CDS.964 or g.208134.CDS.3255 or g.208134.CDS.4474 or g.208134.CDS.4445 or g.208134.CDS.187 or g.208134.CDS.4507 or g.208134.CDS.93 or g.208134.CDS.4092 or g.208134.CDS.4322 or g.208134.CDS.667 or g.208134.CDS.1038 or g.208134.CDS.2162 or g.208134.CDS.169 or g.208134.CDS.255 or g.208134.CDS.4860.
- (R)-3-Hydroxydodecanoyl-[acyl-carrier protein] => Water + trans-Dodec-2-enoyl-[acyl-carrier protein] in the cytosol. 3-hydroxyacyl-[acyl-carrier-protein] dehydratase (n-C12:0) (EC 2.3.1.-, 2.3.1.85, 2.3.1.86), no gene assigned.
- proton + Nicotinamide adenine dinucleotide - reduced + trans-Dodec-2-enoyl-[acyl-carrier protein] => Dodecanoyl-ACP (n-C12:0ACP) + Nicotinamide adenine dinucleotide in the cytosol. enoyl-[acyl-carrier-protein] reductase (NADH) (n-C12:0) (EC 2.3.1.-), encoded by g.208134.CDS.2682.
- proton + Nicotinamide adenine dinucleotide phosphate - reduced + trans-Dodec-2-enoyl-[acyl-carrier protein] => Dodecanoyl-ACP (n-C12:0ACP) + Nicotinamide adenine dinucleotide phosphate in the cytosol. enoyl-[acyl-carrier-protein] reductase (NADPH) (n-C12:0) (EC 2.3.1.86), encoded by g.208134.CDS.200.
- proton + Nicotinamide adenine dinucleotide phosphate - reduced + trans-Dec-2-enoyl-[acyl-carrier protein] => Decanoyl-ACP (n-C10:0ACP) + Nicotinamide adenine dinucleotide phosphate in the cytosol. enoyl-[acyl-carrier-protein] reductase (NADPH) (n-C10:0) (EC 2.3.1.86), encoded by g.208134.CDS.200.
- proton + Nicotinamide adenine dinucleotide phosphate - reduced + trans-Oct-2-enoyl-[acyl-carrier protein] => Nicotinamide adenine dinucleotide phosphate + Octanoyl-ACP (n-C8:0ACP) in the cytosol. enoyl-[acyl-carrier-protein] reductase (NADPH) (n-C8:0) (EC 2.3.1.86), encoded by g.208134.CDS.200.
- proton + Nicotinamide adenine dinucleotide phosphate - reduced + trans-Hex-2-enoyl-[acyl-carrier protein] => Hexanoyl-ACP (n-C6:0ACP) + Nicotinamide adenine dinucleotide phosphate in the cytosol. enoyl-[acyl-carrier-protein] reductase (NADPH) (n-C6:0) (EC 2.3.1.86), encoded by g.208134.CDS.200.
- But-2-enoyl-[acyl-carrier protein] + proton + Nicotinamide adenine dinucleotide phosphate - reduced => Butyryl-ACP (n-C4:0ACP) + Nicotinamide adenine dinucleotide phosphate in the cytosol. enoyl-[acyl-carrier-protein] reductase (NADPH) (n-C4:0) (EC 2.3.1.86), encoded by g.208134.CDS.200.

Subsystem: Fatty acid synthesis